AGORA2 Bacillus cereus BAG3X2 2: Vitamin B6 metabolism
Organism: Bacillus cereus BAG3X2 2
7 reactions and 9 genes.

reaction | equation | compartment | EC | gene rule | PMID
Erythronate 4-phosphate (4per) dehydrogenase | 4-Phospho-D-erythronate + NAD+ <-> H+ + NADH + 2-Oxo-3-hydroxy-4-phosphobutanoate | cytosol | 1.1.1.290 | 1053184.3.3075_4.peg | -
O-Phospho-4-hydroxy-L-threonine:2-oxoglutarate aminotransferase | L-glutamate + 2-Oxo-3-hydroxy-4-phosphobutanoate <-> 2-Oxoglutarate + O-Phospho-4-hydroxy-L-threonine | cytosol | 2.6.1.52 | 1053184.3.3076.peg | -
4-Hydroxy-L-threonine synthase | H2O + O-Phospho-4-hydroxy-L-threonine -> 4-Hydroxy-L-threonine + phosphate | cytosol | 4.2.3.1 | IE5_RS09175 or WP_000276439.1 | -
Pyridoxine biosynthesis glutamine amidotransferase | Glyceraldehyde 3-phosphate + L-glutamine + D-ribulose 5-phosphate(2-) -> L-glutamate + 3 H2O + H+ + phosphate + Pyridoxal 5-phosphate | cytosol | 2.4.2.- | IE5_RS29495 or IE5_RS29500 | -
Pyridoxamine Kinase | ATP + Pyridoxamine -> ADP + H+ + Pyridoxamine 5-phosphate | cytosol | 2.7.1.35 | IE5_RS09180 or WP_000612105.1 | -
Pyridoxal Kinase | ATP + Pyridoxal -> ADP + H+ + Pyridoxal 5-phosphate | cytosol | 2.7.1.35 | 1053184.3.5290_12.peg | -
Pyridoxine Kinase | ATP + Pyridoxine -> ADP + H+ + Pyridoxine 5-phosphate | cytosol | 2.7.1.35 | IE5_RS09180 or WP_000612105.1 | -

Genes: IE5_RS09175, WP_000276439.1, 1053184.3.3076.peg, 1053184.3.3075_4.peg, IE5_RS29495, IE5_RS29500, IE5_RS09180, WP_000612105.1, 1053184.3.5290_12.peg